Aminoacyl-tRNA biosynthesis - Streptococcus agalactiae CJB111
KEGG pathway sagj00970
Organism: Streptococcus agalactiae CJB111 (Prokaryotes > Bacteria > Bacilli > Streptococcus)
Projected from a reference pathway through KEGG orthologs, so not all of it need apply to this organism.
Class: Genetic Information Processing > Translation

[Reactions]
L-Asparaginyl-tRNA(Asn) => L-Aspartyl-tRNA(Asn). L-Asparaginyl-tRNA(Asn) + L-Glutamate + Orthophosphate + ADP <=> L-Aspartyl-tRNA(Asn) + L-Glutamine + ATP + H2O (R04212, EC 6.3.5.6). Catalysed by aspartyl-tRNA(Asn)/glutamyl-tRNA(Gln) amidotransferase subunit A: gatA (ID870_01400); aspartyl-tRNA(Asn)/glutamyl-tRNA(Gln) amidotransferase subunit B: gatB (ID870_01405); aspartyl-tRNA(Asn)/glutamyl-tRNA(Gln) amidotransferase subunit C: gatC (ID870_01395).
L-Glutamate => L-Glutamyl-tRNA(Gln). ATP + L-Glutamate + tRNA(Gln) <=> AMP + Diphosphate + L-Glutamyl-tRNA(Gln) (R03651, EC 6.1.1.24). Catalysed by nondiscriminating glutamyl-tRNA synthetase: ID870_08875.
Glutaminyl-tRNA => L-Glutamyl-tRNA(Gln). Glutaminyl-tRNA + L-Glutamate + Orthophosphate + ADP <=> L-Glutamyl-tRNA(Gln) + L-Glutamine + ATP + H2O (R03905, EC 6.3.5.7). Catalysed by aspartyl-tRNA(Asn)/glutamyl-tRNA(Gln) amidotransferase subunit A: gatA; aspartyl-tRNA(Asn)/glutamyl-tRNA(Gln) amidotransferase subunit B: gatB; aspartyl-tRNA(Asn)/glutamyl-tRNA(Gln) amidotransferase subunit C: gatC.
L-Glutamate => L-Glutamyl-tRNA(Glu). tRNA(Glu) + L-Glutamate + ATP <=> L-Glutamyl-tRNA(Glu) + Diphosphate + AMP (R05578, EC 6.1.1.24). Catalysed by nondiscriminating glutamyl-tRNA synthetase: ID870_08875.

[Other genes on the map]
ID870_07265: tRNA-Ala [K14218]
ID870_07650: tRNA-Ala [K14218]
ID870_08180: tRNA-Ala [K14218]
ID870_08675: tRNA-Ala [K14218]
ID870_09105: tRNA-Ala [K14218]
ID870_09555: tRNA-Ala [K14218]
ID870_09620: tRNA-Ala [K14218]
ID870_03625: tRNA-Arg [K14219]
ID870_06560: tRNA-Arg [K14219]
ID870_09505: tRNA-Arg [K14219]
ID870_09570: tRNA-Arg [K14219]
ID870_09720: tRNA-Arg [K14219]
ID870_07635: tRNA-Asn [K14220]
ID870_08660: tRNA-Asn [K14220]
ID870_09730: tRNA-Asn [K14220]
ID870_09085: tRNA-Asp [K14221]
ID870_09535: tRNA-Asp [K14221]
ID870_09600: tRNA-Asp [K14221]
ID870_00495: tRNA-Cys [K14222]
ID870_02860: tRNA-Gln [K14223]
ID870_03615: tRNA-Gln [K14223]
ID870_08115: tRNA-Gln [K14223]
ID870_09025: tRNA-Gln [K14223]
ID870_02865: tRNA-Glu [K14224]
ID870_07235: tRNA-Glu [K14224]
ID870_08150: tRNA-Glu [K14224]
ID870_09060: tRNA-Glu [K14224]
ID870_09725: tRNA-Glu [K14224]
ID870_07245: tRNA-Gly [K14225]
ID870_08160: tRNA-Gly [K14225]
ID870_09470: tRNA-Gly [K14225]
ID870_09515: tRNA-Gly [K14225]
ID870_09580: tRNA-Gly [K14225]
ID870_08120: tRNA-His [K14226]
ID870_09030: tRNA-His [K14226]
ID870_07240: tRNA-Ile [K14227]
ID870_08155: tRNA-Ile [K14227]
ID870_09065: tRNA-Ile [K14227]
ID870_09465: tRNA-Ile [K14227]
ID870_08110: tRNA-Leu [K14228]
ID870_08900: tRNA-Leu [K14228]
ID870_09020: tRNA-Leu [K14228]
ID870_09075: tRNA-Leu [K14228]
ID870_09510: tRNA-Leu [K14228]
ID870_09525: tRNA-Leu [K14228]
ID870_09575: tRNA-Leu [K14228]
ID870_09590: tRNA-Leu [K14228]
ID870_00035: tRNA-Lys [K14229]
ID870_09080: tRNA-Lys [K14229]
ID870_09530: tRNA-Lys [K14229]
ID870_09595: tRNA-Lys [K14229]
ID870_08140: tRNA-Met [K14230]
ID870_09050: tRNA-Met [K14230]
ID870_09480: tRNA-Met [K14230]
ID870_09490: tRNA-Ile [K14230]
ID870_09495: tRNA-Met [K14230]
ID870_08135: tRNA-Phe [K14231]
ID870_09045: tRNA-Phe [K14231]
ID870_09475: tRNA-Phe [K14231]
ID870_09500: tRNA-Pro [K14232]
ID870_09565: tRNA-Pro [K14232]
ID870_07445: tRNA-Ser [K14233]
ID870_08145: tRNA-Ser [K14233]
ID870_09055: tRNA-Ser [K14233]
ID870_09460: tRNA-Ser [K14233]
ID870_09485: tRNA-Ser [K14233]
ID870_07075: tRNA-Thr [K14234]
ID870_09070: tRNA-Thr [K14234]
ID870_09520: tRNA-Thr [K14234]
ID870_09585: tRNA-Thr [K14234]
ID870_08125: tRNA-Trp [K14235]
ID870_09035: tRNA-Trp [K14235]
ID870_03610: tRNA-Tyr [K14236]
ID870_08130: tRNA-Tyr [K14236]
ID870_09040: tRNA-Tyr [K14236]
ID870_07250: tRNA-Val [K14237]
ID870_08165: tRNA-Val [K14237]
ID870_09090: tRNA-Val [K14237]
ID870_09540: tRNA-Val [K14237]
ID870_09605: tRNA-Val [K14237]
